Sulfur cycle - Candidatus Fukatsuia symbiotica
KEGG pathway fsm01320
Organism: Candidatus Fukatsuia symbiotica (Prokaryotes > Bacteria > Enterobacteria > Fukatsuia)
Derived from the reference map by orthology, which does not show that the pathway is active here.
Class: Pathway map

## Reactions
Hydrogen sulfide => L-Cysteine. O-Acetyl-L-serine + Hydrogen sulfide <=> L-Cysteine + Acetate (R00897, EC 2.5.1.47). Catalysed by cysteine synthase: CCS41_12040.

## Modules complete in this genome
Cysteine biosynthesis, serine => cysteine (M00021)
